matlab (sysbiolux/ISB705MetabolicNetworkModeling): Glycerophospholipid metabolism
Organism: Homo sapiens
41 reactions and 69 genes.

1. Acetylcholinesterase, EC 3.1.1.7, 3.1.1.8
   H2O + Acetylcholine -> Hydrogen Ion + Acetic acid + Choline  (extracellular space)
   Genes: ACHE or ACHE

2. Phosphatidylinositol Synthase (Homo Sapiens)
   Cytidine-5'-Diphosphate-Diacylglycerol + myo-Inositol <-> Hydrogen Ion + Cytidine monophosphate + 1-Phosphatidyl-1D-Myo-Inositol  (cytosol)
   Genes: CDIPT or CDIPT

3. Choline Phosphate Cytididyltransferase, EC 2.7.7.15
   Hydrogen Ion + Phosphorylcholine + Cytidine triphosphate -> Pyrophosphate + Citicoline  (cytosol)
   Genes: PCYT1A or PCYT1B

4. Choline Phosphotransferase
   Citicoline + Diglyceride -> Hydrogen Ion + Cytidine monophosphate + Phosphatidylcholine  (cytosol)
   Genes: CEPT1 or CHPT1

5. Phosphoethanolamine Cytidyltransferase, EC 2.7.7.14
   Hydrogen Ion + Cytidine triphosphate + O-Phosphoethanolamine -> Pyrophosphate + CDP-Ethanolamine  (cytosol)
   Genes: PCYT2

6. Ethanolamine Phosphotransferase, EC 2.7.8.1
   Diglyceride + CDP-Ethanolamine -> Hydrogen Ion + Cytidine monophosphate + Phosphatidylethanolamine  (cytosol)
   Genes: CEPT1

7. S-Adenosyl-L-Methionine:Ethanolamine-Phosphate N-Methyltransferase, EC 2.1.1.103
   S-Adenosylmethionine + O-Phosphoethanolamine <-> Hydrogen Ion + S-Adenosylhomocysteine + N-Methylethanolaminium Phosphate  (cytosol)

8. Glycerol-3-Phosphate Dehydrogenase (NAD), EC 1.1.1.94
   NAD + Glycerol 3-phosphate <-> Hydrogen Ion + NADH + Dihydroxyacetone phosphate  (cytosol)
   Genes: GPD1

9. Glycerol-3-Phosphate Dehydrogenase [NAD (P)+], EC 1.1.1.94
   Hydrogen Ion + NADPH + Dihydroxyacetone phosphate -> NADP + Glycerol 3-phosphate  (cytosol)
   Genes: GPD1

10. Phosphatidyl-CMP: Glycerophosphate Phosphatidyltransferase
   Cytidine-5'-Diphosphate-Diacylglycerol + Glycerol 3-phosphate -> Hydrogen Ion + Cytidine monophosphate + Phosphatidyl Glycerol Phosphate  (cytosol)
   Genes: PGS1

11. Phosphatidylglycerol Phosphate Phosphatase (Homo Sapiens)
   H2O + Phosphatidyl Glycerol Phosphate -> Phosphate + Phosphatidylglycerol  (cytosol)
   Genes: PTPMT1

12. Cardiolipin Synthase (Homo Sapiens)
   Cytidine-5'-Diphosphate-Diacylglycerol + Phosphatidylglycerol -> Hydrogen Ion + Cytidine monophosphate + Cardiolipin  (cytosol)
   Genes: CRLS1

13. Phosphatidylserine Synthase Homo Sapiens
   L-Serine + Phosphatidylethanolamine <-> Ethanolamine + Phosphatidylserine  (cytosol)
   Genes: PTDSS2

14. Ethanolamine Kinase, EC 2.7.1.82
   ATP + Ethanolamine -> Hydrogen Ion + ADP + O-Phosphoethanolamine  (cytosol)
   Genes: CHKA or ETNK1 or CHKA or ETNK2 or CHKB

15. Ethanolamine-Phosphate Phospho-Lyase (Deaminating), EC 4.2.3.2
   H2O + O-Phosphoethanolamine -> Ammonia + Phosphate + Acetaldehyde  (cytosol)
   Genes: ETNPPL

16. Sphinganine-1-Phosphate Pamlmitaldehyde-Lyase Sphingolipid Metabolism, EC 4.1.2.27
   O-Phosphoethanolamine + Palmitaldehyde -> Sphinganine 1-phosphate  (cytosol)
   Genes: SGPL1

17. Phosphatidylserine Synthase Homo Sapiens
   L-Serine + Phosphatidylcholine <-> Choline + Phosphatidylserine  (cytosol)
   Genes: PTDSS1

18. Choline O-Acetyltransferase, EC 2.3.1.6
   Acetyl-CoA + Choline <-> CoA + Acetylcholine  (cytosol)
   Genes: CHAT or CHAT or CHAT or CHAT

19. Choline Kinase, EC 2.7.1.32
   ATP + Choline -> Hydrogen Ion + ADP + Phosphorylcholine  (cytosol)
   Genes: CHKB or CHKA or CHKB or CHKA

20. Choline Phosphate Phosphatase, EC 3.1.3.75
   H2O + Phosphorylcholine -> Phosphate + Choline  (cytosol)
   Genes: PHOSPHO1

21. S-Adenosyl-L-Methionine:Phosphatidylethanolamine N-Methyltransferase, EC 2.1.1.17
   S-Adenosylmethionine + Phosphatidylethanolamine -> 2 Hydrogen Ion + S-Adenosylhomocysteine + Pe-Nme-Ld-Pool  (cytosol)
   Genes: PEMT

22. S-Adenosyl-L-Methionine:Phosphatidyl-N-Methylethanolamine N-Methyltransferase, EC 2.1.1.17
   S-Adenosylmethionine + Pe-Nme-Ld-Pool -> Hydrogen Ion + S-Adenosylhomocysteine + Dimethylethanolamine  (cytosol)
   Genes: PEMT

23. S-Adenosyl-L-Methionine:Phosphatidyl-N-Dimethylethanolamine N-Methyltransferase, EC 2.1.1.17
   S-Adenosylmethionine + Dimethylethanolamine -> S-Adenosylhomocysteine + Phosphatidylcholine  (cytosol)
   Genes: PEMT

24. Phospholipase A2
   H2O + Phosphatidylcholine -> Hydrogen Ion + R Total 2 Position + 1-Acyl-Sn-Glycero-3-Phosphocholine  (cytosol)
   Genes: PLA2G6 or PLA2G2A or PLA2G6 or PLA2G3 or PLA2G4A or PLA2G12A or PLA2G5 or PLA2G2F or PLA2G4B or PLA2G4E

25. Lysophospholipase
   H2O + 1-Acyl-Sn-Glycero-3-Phosphocholine -> Hydrogen Ion + R Total + Glycerophosphocholine  (cytosol)
   Genes: PLA2G4A or CLC or LGALS13

26. Glycerophosphocholine Phosphodiesterase
   H2O + Glycerophosphocholine -> Hydrogen Ion + Choline + Glycerol 2-Phosphate  (cytosol)
   Genes: GPCPD1

27. Sn-Glycero-3-Phosphocholine Cholinephosphohydrolase, EC 3.1.4.38
   H2O + Glycerophosphocholine -> Hydrogen Ion + Phosphorylcholine + Glycerol  (cytosol)
   Genes: ENPP6

28. Glycerol Kinase, EC 2.7.1.30
   ATP + Glycerol -> Hydrogen Ion + ADP + Glycerol 3-phosphate  (cytosol)
   Genes: GK or GK2 or GK or GK3

29. "Sphingomyelin Synthase, Formation of Sm (D18:0/24:0)"
   Phosphatidylcholine + N-Acylsphingosine -> Diglyceride + "Sm (D18:0/24:0), Sphingomyelin"  (cytosol)
   Genes: SGMS1 or SGMS2

30. Diacylglycerol Phosphate Kinase (Homo Sapiens)
   ATP + Diglyceride -> Hydrogen Ion + ADP + Phosphatidate  (cytosol)
   Genes: DGKI or DGKB or DGKZ or DGKH or DGKG or DGKB or DGKZ or DGKD or DGKA or DGKH or DGKE or DGKZ or DGKB or DGKD or DGKQ

31. Choline O-Acetyltransferase, EC 2.3.1.6
   Acetyl-CoA + Choline <-> Acetylcholine + CoA  (nucleus)
   Genes: CHAT or CHAT or CHAT or CHAT

32. Platelet-Activating Factor Acetylhydrolase
   H2O + PC(18:1(9Z)e/2:0) -> Hydrogen Ion + Acetic acid + LysoPC(O-18:0)  (extracellular space)
   Genes: PLA2G7

33. Choline Phosphatase
   H2O + Phosphatidylcholine -> Hydrogen Ion + Choline + Phosphatidate  (Golgi apparatus)
   Genes: PLD1

34. Phosphatidylinositol 4-Phosphate 5-Kinase
   ATP + 1-Phosphatidyl-1D-Myo-Inositol 4-Phosphate -> Hydrogen Ion + ADP + "Phosphatidylinositol 4,5-Bisphosphate"  (cytosol)
   Genes: PIKFYVE or PIP4K2B or PIKFYVE or PIP4K2C or PIP5K1A or PIP5K1C or PIP5K1B or PIP4K2B or PIP4K2A or PIKFYVE

35. Phospholipase A2
   H2O + Phosphatidylcholine -> Hydrogen Ion + 1-Acyl-Sn-Glycero-3-Phosphocholine + R Total 2 Position  (extracellular space)
   Genes: PLA2G5 or PLA2G1B or PLA2G12A or PLA2G2F or PLA2G2D or PLA2G2A or PLA2G10 or PLA2G2E

36. Mitochondrial Glycerol-3-Phosphate-Dehydrogenase
   NAD + Glycerol 3-phosphate -> Hydrogen Ion + NADH + Dihydroxyacetone phosphate  (mitochondrion)

37. Phosphatidate Cytidylyltransferase
   Hydrogen Ion + Phosphatidate + Cytidine triphosphate -> Pyrophosphate + Cytidine-5'-Diphosphate-Diacylglycerol  (mitochondrion)
   Genes: CDS1 or CDS2

38. Phosphatidylserine Decarboxylase
   Hydrogen Ion + Phosphatidylserine -> CO2 + Phosphatidylethanolamine  (mitochondrion)
   Genes: PISD

39. "Transport of Phosphatidyl Glycerol Phosphate, Mitochondrial"
   H2O + Phosphatidyl Glycerol Phosphate -> Phosphate + Phosphatidylglycerol  (mitochondrion)

40. Platelet-Activating Factor Acetylhydrolase
   H2O + PC(18:1(9Z)e/2:0) -> Hydrogen Ion + Acetic acid + LysoPC(O-18:0)  (cytosol)
   Genes: (PAFAH2) or (PAFAH1B2 and PAFAH1B3) or (PAFAH1B2 and PAFAH1B3 and PAFAH1B1)

41. Alkyl Glycerol Phosphocholine Acetyl Transferase
   Acetyl-CoA + LysoPC(O-18:0) -> CoA + PC(18:1(9Z)e/2:0)  (cytosol)

Genes: ACHE, CDIPT, CDS1, CDS2, CEPT1, CHPT1, CHAT, PHOSPHO1, PCYT1A, PCYT1B, CHKB, CHKA, CRLS1, DGKI, DGKB, DGKZ, DGKH, DGKG, DGKD, DGKA, DGKE, DGKQ, ETNK1, ETNK2, PLA2G4A, CLC, LGALS13, PAFAH2, PAFAH1B2, PAFAH1B3, PAFAH1B1, PLA2G7, PLD1, PCYT2, PTPMT1, PGS1, PIKFYVE, PIP4K2B, PIP4K2C, PIP5K1A, PIP5K1C, PIP5K1B, PIP4K2A, PLA2G6, PLA2G2A, PLA2G3, PLA2G12A, PLA2G5, PLA2G2F, PLA2G4B, PLA2G4E, PLA2G1B, PLA2G2D, PLA2G10, PLA2G2E, PISD, PTDSS1, PTDSS2, ETNPPL, SGPL1, GPCPD1, GPD1, GK, GK2, GK3, PEMT, ENPP6, SGMS1, SGMS2